AGORA2 Escherichia coli DEC4E: Fructose and mannose metabolism
Organism: Escherichia coli DEC4E
33 reactions and 57 genes.

1. Alditol:NADP+ 1-oxidoreductase
   Glycitol + Nicotinamide adenine dinucleotide phosphate ⇌ Aldose + proton + Nicotinamide adenine dinucleotide phosphate - reduced  (cytosol)
   Genes: WP_001186359.1

2. Alditol:NAD+ 1-oxidoreductase
   Glycitol + Nicotinamide adenine dinucleotide ⇌ Aldose + proton + Nicotinamide adenine dinucleotide - reduced  (cytosol)
   Genes: WP_001186359.1

3. alpha-D-Glucose:NADP+ 1-oxidoreductase
   Nicotinamide adenine dinucleotide phosphate + D-glucitol ⇌ D-glucose + proton + Nicotinamide adenine dinucleotide phosphate - reduced  (cytosol)
   Genes: WP_001186359.1

4. xylose isomerase, EC 5.3.1.5
   D-glucose ⇌ D-Fructose  (cytosol)
   Genes: (BC73_RS04210 or WP_001149589.1) or (BC73_RS18715 or WP_000789986.1)

5. D-Fructose 2-phosphate phosphatase
   beta-D-Fructose 2-phosphate + Water ⇌ D-Fructose + proton + hydrogenphosphate  (cytosol)
   Genes: WP_001302045.1

6. Hexokinase (D-Fructose:ATP), EC 2.7.1.1, 2.7.1.4
   ATP + D-Fructose → ADP + D-Fructose 6-phosphate + proton  (cytosol)

7. ADP:D-fructose-6-phosphate 1-phosphotransferase
   ADP + D-Fructose 6-phosphate ⇌ AMP + D-Fructose 1,6-bisphosphate + proton  (cytosol)
   Genes: WP_000621641.1 or BC73_RS03170 or WP_001300603.1

8. mannitol-1-phosphate 5-dehydrogenase, EC 1.1.1.17
   D-Mannitol 1-phosphate + Nicotinamide adenine dinucleotide ⇌ D-Fructose 6-phosphate + proton + Nicotinamide adenine dinucleotide - reduced  (cytosol)
   Genes: (WP_071525045.1 or BC73_RS04080 or WP_000645404.1) or (WP_071525045.1 or BC73_RS04080 or WP_000645404.1)

9. Mannose-6-Phosphate Isomerase, EC 5.3.1.8
   D-Mannose 6-phosphate ⇌ D-Fructose 6-phosphate  (cytosol)
   Genes: BC73_RS14430 or BC73_RS12095 or BC73_RS12015 or WP_001170658.1

10. sorbitol-6-phosphate dehydrogenase, EC 1.1.1.140
   Nicotinamide adenine dinucleotide + D-Sorbitol 6-phosphate ⇌ D-Fructose 6-phosphate + proton + Nicotinamide adenine dinucleotide - reduced  (cytosol)
   Genes: (BC73_RS08695 or BC73_RS18740 or WP_001195421.1) or (BC73_RS18740 or WP_001195421.1 or BC73_RS08695)

11. Ketohexokinase, EC 2.7.1.3
   ATP + D-Fructose → ADP + D-Fructose 1-phosphate + proton  (cytosol)
   Genes: BC73_RS24320

12. D-Fructose 1-Phosphate D-Glyceraldehyde-3-Phosphate-Lyase, EC 4.1.2.13
   D-Fructose 1-phosphate ⇌ Dihydroxyacetone phosphate + D-Glyceraldehyde  (cytosol)
   Genes: (BC73_RS07555 or BC73_RS29975) or WP_000440775.1

13. L-fuculose 1-phosphate aldolase, EC 4.1.2.17
   L-Fuculose 1-phosphate ⇌ Dihydroxyacetone phosphate + (S)-lactaldehyde  (cytosol)
   Genes: BC73_RS08215 or BC73_RS06410

14. Rhamnulose-1-phosphate aldolase, EC 4.1.2.19
   L-Rhamnulose 1-phosphate ⇌ Dihydroxyacetone phosphate + (S)-lactaldehyde  (cytosol)
   Genes: BC73_RS02870 or WP_001179721.1

15. Triokinase, EC 2.7.1.28
   ATP + D-Glyceraldehyde → ADP + Glyceraldehyde 3-phosphate + proton  (cytosol)
   Genes: BC73_RS21235 or WP_000706350.1 or WP_001301934.1

16. alpha-D-mannosyl-3-phosphoglycerate phosphohydrolase
   2-(alpha-D-Mannosyl)-3-phosphoglycerate + Water ⇌ proton + 2(alpha-D-Mannosyl)-D-glycerate + hydrogenphosphate  (cytosol)
   Genes: WP_001303848.1

17. ATP:erythritol 4-phosphotransferase
   ATP + Erythritol ⇌ ADP + D-Erythritol 4-phosphate  (cytosol)
   Genes: BC73_RS02755 or WP_029208390.1

18. Fructose-2, 6-Bisphosphate 2-Phosphatase, EC 3.1.3.46
   beta-D-fructofuranose 2,6-bisphosphate(4-) + Water → D-Fructose 6-phosphate + hydrogenphosphate  (cytosol)
   Genes: BC73_RS21885

19. L-fucose isomerase, EC 5.3.1.25
   L-fucose ⇌ L-fuculose  (cytosol)
   Genes: BC73_RS08205 or WP_001033899.1

20. L-fuculokinase, EC 2.7.1.51
   ATP + L-fuculose → ADP + L-Fuculose 1-phosphate + proton  (cytosol)
   Genes: WP_000808390.1 or BC73_RS08200

21. Fucokinase, EC 2.7.1.52
   ATP + L-fucose → ADP + L-Fucose 1-phosphate + proton  (cytosol)
   Genes: BC73_RS10915 or WP_000091263.1

22. Hexokinase (D-Mannose:ATP), EC 2.7.1.1, 2.7.1.7
   ATP + D-Mannose → ADP + proton + D-Mannose 6-phosphate  (cytosol)

23. Phosphomannomutase, EC 5.4.2.8
   D-Mannose 1-phosphate ⇌ D-Mannose 6-phosphate  (cytosol)
   Genes: BC73_RS12020 or BC73_RS12100

24. Mannose-1-Phosphate Guanylyltransferase (GDP), EC 2.7.7.22
   GDP + proton + D-Mannose 1-phosphate → GDP-alpha-D-mannose(2-) + hydrogenphosphate  (cytosol)
   Genes: (BC73_RS12095 or BC73_RS12015) or (BC73_RS12015 or BC73_RS12095)

25. GDP-D-Mannose Dehydratase, EC 4.2.1.47
   GDP-alpha-D-mannose(2-) → GDP-4-dehydro-6-deoxy-alpha-D-mannose(2-) + Water  (cytosol)
   Genes: WP_000048190.1 or BC73_RS12080 or BC73_RS12000 or WP_000169624.1

26. GDP-L-Fucose Synthase, EC 1.1.1.271
   GDP-4-dehydro-6-deoxy-alpha-D-mannose(2-) + proton + Nicotinamide adenine dinucleotide phosphate - reduced → GDP-L-fucose(2-) + Nicotinamide adenine dinucleotide phosphate  (cytosol)
   Genes: BC73_RS12005

27. Alpha-galactosidase (EC 3.2.1.22)
   Water + mannotriose (beta-1,4) ⇌ D-Galactose + Melibiose  (cytosol)
   Genes: BC73_RS01980

28. mannitol 1 phosphatase
   Water + D-Mannitol 1-phosphate → D-Mannitol + hydrogenphosphate  (cytosol)
   Genes: BC73_RS18480

29. L-rhamnose isomerase, EC 5.3.1.14
   L-Rhamnose ⇌ L-Rhamnulose  (cytosol)
   Genes: (BC73_RS02865 or WP_001301857.1) or (BC73_RS02865 or WP_001301857.1)

30. rhamnulokinase, EC 2.7.1.5
   ATP + L-Rhamnulose → ADP + proton + L-Rhamnulose 1-phosphate  (cytosol)
   Genes: BC73_RS02860 or WP_000144081.1

31. salicylaldehyde:NAD+ oxidoreductase
   Water + Nicotinamide adenine dinucleotide + Salicylaldehyde ⇌ 2 proton + Nicotinamide adenine dinucleotide - reduced + Salicylic acid, o-Hydroxybenzoic acid  (cytosol)
   Genes: WP_000799956.1 or BC73_RS05070

32. L-sorbose 1-phosphate reductase, EC 1.1.1.-
   Nicotinamide adenine dinucleotide phosphate - reduced + L-Sorbose 1-phosphate ⇌ Nicotinamide adenine dinucleotide phosphate + D-Sorbitol 6-phosphate  (cytosol)
   Genes: WP_000858545.1 or BC73_RS18765

33. Xylitol:NADP+ oxidoreductase, EC 1.1.1.179
   Nicotinamide adenine dinucleotide phosphate + xylitol ⇌ proton + Nicotinamide adenine dinucleotide phosphate - reduced + aldehydo-D-xylose  (cytosol)
   Genes: WP_001186359.1